# Cardiolipin Biosynthesis CL(15:1(9Z)/15:1(9Z)/16:1(9Z)/26:1(9Z)) (PW012275)

Organism: Saccharomyces cerevisiae S288C
Source: YMDB

## Reactions of these enzymes among the pathway's metabolites
1. PA(15:1(9Z)/15:1(9Z)) + Hydrogen Ion + Cytidine triphosphate => Pyrophosphate + CDP-DG(15:1(9Z)/15:1(9Z)); enzyme: Phosphatidate cytidylyltransferase (CDS1), Phosphatidate cytidylyltransferase, mitochondrial (TAM41)
2. CDP-DG(15:1(9Z)/15:1(9Z)) + Glycerol 3-phosphate => PGP(15:1(9Z)/15:1(9Z)) + Hydrogen Ion + Cytidine monophosphate; enzyme: CDP-diacylglycerol--glycerol-3-phosphate 3-phosphatidyltransferase (PGS1)
3. PGP(15:1(9Z)/15:1(9Z)) + Water => Phosphate + PG(15:1(9Z)/15:1(9Z)); enzyme: Phosphatidylglycerophosphatase GEP4, mitochondrial (GEP4)
4. PG(15:1(9Z)/15:1(9Z)) + CDP-DG(16:1(9Z)/26:1(9Z)) => Cytidine monophosphate + Hydrogen Ion + CL(15:1(9Z)/15:1(9Z)/16:1(9Z)/26:1(9Z)); enzyme: Cardiolipin synthase (CRD1)
5. CL(15:1(9Z)/15:1(9Z)/16:1(9Z)/26:1(9Z)) => 1-MLCL(0:0/16:0/16:0/16:0); enzyme: Cld1p (N1P9W4)
6. 2-MLCL(16:0/16:0/16:0/0:0) => CL(15:1(9Z)/15:1(9Z)/16:1(9Z)/26:1(9Z)); enzyme: Taz1p (N1NWI7)

## Proteins
Probable 1-acyl-sn-glycerol-3-phosphate acyltransferase (SLC1, YDL052C, P33333); Glycerol-3-phosphate O-acyltransferase 1 (GPT1, YBL011W, P32784); Glycerol-3-phosphate O-acyltransferase 2 (GPT2, YKR067W, P36148); Lysophospholipid acyltransferase (ALE1, YOR175C, Q08548); CDP-diacylglycerol--glycerol-3-phosphate 3-phosphatidyltransferase (PGS1, YCL004W, P25578); Phosphatidate cytidylyltransferase (CDS1, YBR029C, P38221); Cardiolipin synthase (CRD1, YDL142C, Q07560); Lipase 5 (TGL5, YOR081C, Q12043); Lipase 4 (TGL4, YKR089C, P36165); Phosphatidylglycerophosphatase GEP4, mitochondrial (GEP4, YHR100C, P38812); Taz1p (N1NWI7); Cld1p (N1P9W4); Mitochondrial distribution and morphology protein 35 (MDM35, YKL053C-A, O60200); Mitochondrial distribution and morphology protein 10 (MDM10, YAL010C, P18409); Maintenance of mitochondrial morphology protein 1 (MMM1, YLL006W, P41800); Mitochondrial distribution and morphology protein 34 (MDM34, YGL219C, P53083); Phosphatidate cytidylyltransferase, mitochondrial (TAM41, YGR046W, P53230); Protein UPS1, mitochondrial (UPS1, YLR193C, Q05776); Lysophosphatidic acid:oleoyl-CoA acyltransferase 1 (LOA1, YPR139C, Q06508); Mitochondrial distribution and morphology protein 12 (MDM12, YOL009C, Q92328)

## Metabolites
Coenzyme A; Glycerol 3-phosphate; Pyrophosphate; LPA(16:0/0:0); Cytidine triphosphate; Palmityl-CoA; Dihydroxyacetone phosphate; Cytidine monophosphate; NADPH; NADP; hexadec-2-enoyl-CoA; palmitoyl-CoA; hydron; water; phosphate; PA(16:0/16:1(9Z)); CL(15:1(9Z)/15:1(9Z)/16:1(9Z)/26:1(9Z)); 1-MLCL(0:0/16:0/16:0/16:0); 2-MLCL(16:0/16:0/16:0/0:0); CDP-DG(15:1(9Z)/15:1(9Z)); CDP-DG(16:1(9Z)/26:1(9Z)); PA(15:1(9Z)/15:1(9Z)); PGP(15:1(9Z)/15:1(9Z)); PG(15:1(9Z)/15:1(9Z)); Glycerone phosphate